One subsystem of SRR9220731.asm1 (Gibbons-Lab/2021_microbiome_course_data), a genome-scale metabolic model of an organism or community that the file does not name: 12 reactions and 16 genes.
The model file names no subsystems; reactions are grouped by the subsystem or pathway that their identifiers have in BiGG, VMH, KEGG or MetaCyc, so a group may be only a fragment of its pathway.

- Acetate + ATP <=> Acetyl phosphate + ADP in the cytosol. Acetate kinase (EC 2.7.2.1, 2.7.2.15), encoded by k141_31_25 or k141_64_110.
- Acetyl-CoA + Phosphate <=> Acetyl phosphate + CoA in the cytosol. Phosphotransacetylase (EC 2.3.1.8), encoded by k141_31_26.
- L-Lactaldehyde + NAD+ <=> H+ + Methylglyoxal + NADH in the cytosol. Alcohol dehydrogenase (L-lactaldehyde) (EC 1.1.1.21, 1.1.1.6, 1.1.1.78), encoded by k141_54_2 or k141_64_119.
- H2O + Methylglyoxal + NAD+ => 2 H+ + NADH + Pyruvate in the cytosol. PANO, encoded by k141_64_131.
- CoA + Pyruvate => Acetyl-CoA + Formate in the cytosol. Pyruvate formate lyase (EC 2.3.1.54), encoded by k141_36_14 or (k141_36_14 and k141_36_15).
- Acetaldehyde + CoA + NAD+ <=> Acetyl-CoA + H+ + NADH in the cytosol. Acetaldehyde dehydrogenase (acetylating) (EC 1.2.1.10), encoded by k141_23_37 or k141_59_15.
- Acetol cytosol + H+ + NADPH => (S)-Propane-1,2-diol + NADP+ in the cytosol. Aldose reductase (acetol), encoded by k141_23_37 or k141_58_55.
- Reduced glutathione + D-Lactaldehyde + NAD+ <=> H+ + (R)-S-Lactoylglutathione + NADH in the cytosol. D-Lactaldehyde NAD+ oxidoreductase (glutathione-formylating), encoded by k141_54_2.
- L-Lactate <=> D-Lactate in the cytosol. Lactate racemase (EC 5.1.2.1), encoded by k141_58_39.
- ATP [cytosol] + H2O [cytosol] + Sodium [cytosol] => ADP [cytosol] + H+ [cytosol] + Sodium [extracellular space] + Phosphate [cytosol]. Sodium transport out via ABC system (EC 3.6.3.15, 3.6.3.7), encoded by k141_23_135.
- Acetaldehyde + H+ + NADH <=> Ethanol + NAD+ in the cytosol. Alcohol dehydrogenase  reverse rxn  acetaldehyde   ethanol (EC 1.1.1.1, 1.1.1.71), encoded by k141_23_131 or k141_54_2 or k141_64_95.
- Ethanol + NAD+ <=> Acetaldehyde + H+ + NADH in the cytosol. Alcohol dehydrogenase (ethanol) (EC 1.1.1.1, 1.1.1.71), encoded by k141_23_131 or k141_23_37 or k141_54_2 or k141_55_24 or k141_59_15 or k141_64_95.

Genes: k141_23_37, k141_59_15, k141_31_25, k141_64_110, k141_54_2, k141_64_119, k141_23_131, k141_64_95, k141_55_24, k141_58_55, k141_58_39, k141_23_135, k141_64_131, k141_36_14, k141_36_15, k141_31_26

Subsystem: Pyruvate metabolism